Pathway: Metabolic pathways - Nannospalax galili (Upper Galilee mountains blind mole rat) (part 1 of 14)
KEGG pathway ngi01100
Organism: Nannospalax galili (Upper Galilee mountains blind mole rat) (Eukaryotes > Animals > Mammals > Rodents)
Projected from a reference pathway through KEGG orthologs, so not all of it need apply to this organism.
Class: Pathway map

## Fatty acid biosynthesis, elongation (module M00083, complete in this genome)
1) Acetyl-[acyl-carrier protein] + Malonyl-[acyl-carrier protein] <=> Acetoacetyl-[acp]. Acetyl-[acyl-carrier protein] + Malonyl-[acyl-carrier protein] <=> Acetoacetyl-[acp] + CO2 + Acyl-carrier protein (R04355, EC 2.3.1.179, 2.3.1.85). Catalysed by fatty acid synthase, animal type: Fasn (103730050); 3-oxoacyl-[acyl-carrier-protein] synthase II: Oxsm (103734282).
2) Acetoacetyl-[acp] <=> (3R)-3-Hydroxybutanoyl-[acyl-carrier protein]. (3R)-3-Hydroxybutanoyl-[acyl-carrier protein] + NADP+ <=> Acetoacetyl-[acp] + NADPH + H+ (R04533, EC 2.3.1.85, 1.1.1.-). Catalysed by fatty acid synthase, animal type: Fasn; carbonyl reductase 4 / 3-oxoacyl-[acyl-carrier protein] reductase beta subunit: Cbr4 (103727143).
3) (3R)-3-Hydroxybutanoyl-[acyl-carrier protein] <=> But-2-enoyl-[acyl-carrier protein]. (3R)-3-Hydroxybutanoyl-[acyl-carrier protein] <=> But-2-enoyl-[acyl-carrier protein] + H2O (R04428, EC 2.3.1.85). Catalysed by fatty acid synthase, animal type: Fasn.
4) But-2-enoyl-[acyl-carrier protein] <=> Butyryl-[acp]. Butyryl-[acp] + NADP+ <=> But-2-enoyl-[acyl-carrier protein] + NADPH + H+ (R04430, EC 2.3.1.85, 1.3.1.-). Catalysed by fatty acid synthase, animal type: Fasn; mitochondrial enoyl-[acyl-carrier protein] reductase / trans-2-enoyl-CoA reductase: Mecr (103745905).
5) Butyryl-[acp] + Malonyl-[acyl-carrier protein] <=> 3-Oxohexanoyl-[acp]. Butyryl-[acp] + Malonyl-[acyl-carrier protein] <=> 3-Oxohexanoyl-[acp] + CO2 + Acyl-carrier protein (R04952, EC 2.3.1.179, 2.3.1.85). Catalysed by fatty acid synthase, animal type: Fasn; 3-oxoacyl-[acyl-carrier-protein] synthase II: Oxsm.
6) 3-Oxohexanoyl-[acp] <=> (3R)-3-Hydroxyhexanoyl-[acyl-carrier protein]. (3R)-3-Hydroxyhexanoyl-[acyl-carrier protein] + NADP+ <=> 3-Oxohexanoyl-[acp] + NADPH + H+ (R04953, EC 2.3.1.85, 1.1.1.-). Catalysed by fatty acid synthase, animal type: Fasn; carbonyl reductase 4 / 3-oxoacyl-[acyl-carrier protein] reductase beta subunit: Cbr4.
7) (3R)-3-Hydroxyhexanoyl-[acyl-carrier protein] <=> trans-Hex-2-enoyl-[acp]. (3R)-3-Hydroxyhexanoyl-[acyl-carrier protein] <=> trans-Hex-2-enoyl-[acp] + H2O (R04954, EC 2.3.1.85). Catalysed by fatty acid synthase, animal type: Fasn.
8) trans-Hex-2-enoyl-[acp] <=> Hexanoyl-[acp]. Hexanoyl-[acp] + NADP+ <=> trans-Hex-2-enoyl-[acp] + NADPH + H+ (R04956, EC 2.3.1.85, 1.3.1.-). Catalysed by fatty acid synthase, animal type: Fasn; mitochondrial enoyl-[acyl-carrier protein] reductase / trans-2-enoyl-CoA reductase: Mecr.
9) Hexanoyl-[acp] + Malonyl-[acyl-carrier protein] <=> 3-Oxooctanoyl-[acp]. Hexanoyl-[acp] + Malonyl-[acyl-carrier protein] <=> 3-Oxooctanoyl-[acp] + CO2 + Acyl-carrier protein (R04957, EC 2.3.1.179, 2.3.1.85). Catalysed by fatty acid synthase, animal type: Fasn; 3-oxoacyl-[acyl-carrier-protein] synthase II: Oxsm.
10) 3-Oxooctanoyl-[acp] <=> (3R)-3-Hydroxyoctanoyl-[acyl-carrier protein]. (3R)-3-Hydroxyoctanoyl-[acyl-carrier protein] + NADP+ <=> 3-Oxooctanoyl-[acp] + NADPH + H+ (R04536, EC 2.3.1.85, 1.1.1.-). Catalysed by fatty acid synthase, animal type: Fasn; carbonyl reductase 4 / 3-oxoacyl-[acyl-carrier protein] reductase beta subunit: Cbr4.
11) (3R)-3-Hydroxyoctanoyl-[acyl-carrier protein] <=> trans-Oct-2-enoyl-[acp]. (3R)-3-Hydroxyoctanoyl-[acyl-carrier protein] <=> trans-Oct-2-enoyl-[acp] + H2O (R04537, EC 2.3.1.85). Catalysed by fatty acid synthase, animal type: Fasn.
12) trans-Oct-2-enoyl-[acp] <=> Octanoyl-[acp]. Octanoyl-[acp] + NADP+ <=> trans-Oct-2-enoyl-[acp] + NADPH + H+ (R04959, EC 2.3.1.85, 1.3.1.-). Catalysed by fatty acid synthase, animal type: Fasn; mitochondrial enoyl-[acyl-carrier protein] reductase / trans-2-enoyl-CoA reductase: Mecr.
13) Octanoyl-[acp] + Malonyl-[acyl-carrier protein] <=> 3-Oxodecanoyl-[acp]. Octanoyl-[acp] + Malonyl-[acyl-carrier protein] <=> 3-Oxodecanoyl-[acp] + CO2 + Acyl-carrier protein (R04960, EC 2.3.1.179, 2.3.1.85). Catalysed by fatty acid synthase, animal type: Fasn; 3-oxoacyl-[acyl-carrier-protein] synthase II: Oxsm.
14) 3-Oxodecanoyl-[acp] <=> (3R)-3-Hydroxydecanoyl-[acyl-carrier protein]. (3R)-3-Hydroxydecanoyl-[acyl-carrier protein] + NADP+ <=> 3-Oxodecanoyl-[acp] + NADPH (R04534, EC 2.3.1.85, 1.1.1.-). Catalysed by fatty acid synthase, animal type: Fasn; carbonyl reductase 4 / 3-oxoacyl-[acyl-carrier protein] reductase beta subunit: Cbr4.
15) (3R)-3-Hydroxydecanoyl-[acyl-carrier protein] <=> trans-Dec-2-enoyl-[acp]. (3R)-3-Hydroxydecanoyl-[acyl-carrier protein] <=> trans-Dec-2-enoyl-[acp] + H2O (R04535, EC 2.3.1.85). Catalysed by fatty acid synthase, animal type: Fasn.
16) trans-Dec-2-enoyl-[acp] <=> Decanoyl-[acp]. Decanoyl-[acp] + NADP+ <=> trans-Dec-2-enoyl-[acp] + NADPH + H+ (R04962, EC 2.3.1.85, 1.3.1.-). Catalysed by fatty acid synthase, animal type: Fasn; mitochondrial enoyl-[acyl-carrier protein] reductase / trans-2-enoyl-CoA reductase: Mecr.
17) Decanoyl-[acp] + Malonyl-[acyl-carrier protein] <=> 3-Oxododecanoyl-[acp]. Decanoyl-[acp] + Malonyl-[acyl-carrier protein] <=> 3-Oxododecanoyl-[acp] + CO2 + Acyl-carrier protein (R04963, EC 2.3.1.179, 2.3.1.85). Catalysed by fatty acid synthase, animal type: Fasn; 3-oxoacyl-[acyl-carrier-protein] synthase II: Oxsm.
18) 3-Oxododecanoyl-[acp] <=> (3R)-3-Hydroxydodecanoyl-[acyl-carrier protein]. (3R)-3-Hydroxydodecanoyl-[acyl-carrier protein] + NADP+ <=> 3-Oxododecanoyl-[acp] + NADPH + H+ (R04964, EC 2.3.1.85, 1.1.1.-). Catalysed by fatty acid synthase, animal type: Fasn; carbonyl reductase 4 / 3-oxoacyl-[acyl-carrier protein] reductase beta subunit: Cbr4.
19) (3R)-3-Hydroxydodecanoyl-[acyl-carrier protein] <=> trans-Dodec-2-enoyl-[acp]. (3R)-3-Hydroxydodecanoyl-[acyl-carrier protein] <=> trans-Dodec-2-enoyl-[acp] + H2O (R04965, EC 2.3.1.85). Catalysed by fatty acid synthase, animal type: Fasn.
20) trans-Dodec-2-enoyl-[acp] <=> Dodecanoyl-[acyl-carrier protein]. Dodecanoyl-[acyl-carrier protein] + NADP+ <=> trans-Dodec-2-enoyl-[acp] + NADPH + H+ (R04725, EC 2.3.1.85, 1.3.1.-). Catalysed by fatty acid synthase, animal type: Fasn; mitochondrial enoyl-[acyl-carrier protein] reductase / trans-2-enoyl-CoA reductase: Mecr.
21) Dodecanoyl-[acyl-carrier protein] + Malonyl-[acyl-carrier protein] <=> 3-Oxotetradecanoyl-[acp]. Dodecanoyl-[acyl-carrier protein] + Malonyl-[acyl-carrier protein] <=> 3-Oxotetradecanoyl-[acp] + CO2 + Acyl-carrier protein (R04726, EC 2.3.1.179, 2.3.1.85). Catalysed by fatty acid synthase, animal type: Fasn; 3-oxoacyl-[acyl-carrier-protein] synthase II: Oxsm.
22) 3-Oxotetradecanoyl-[acp] <=> (3R)-3-Hydroxytetradecanoyl-[acyl-carrier protein]. (3R)-3-Hydroxytetradecanoyl-[acyl-carrier protein] + NADP+ <=> 3-Oxotetradecanoyl-[acp] + NADPH + H+ (R04566, EC 2.3.1.85, 1.1.1.-). Catalysed by fatty acid synthase, animal type: Fasn; carbonyl reductase 4 / 3-oxoacyl-[acyl-carrier protein] reductase beta subunit: Cbr4.
23) (3R)-3-Hydroxytetradecanoyl-[acyl-carrier protein] <=> trans-Tetradec-2-enoyl-[acp]. (3R)-3-Hydroxytetradecanoyl-[acyl-carrier protein] <=> trans-Tetradec-2-enoyl-[acp] + H2O (R04568, EC 2.3.1.85). Catalysed by fatty acid synthase, animal type: Fasn.
24) trans-Tetradec-2-enoyl-[acp] <=> Tetradecanoyl-[acp]. Tetradecanoyl-[acp] + NADP+ <=> trans-Tetradec-2-enoyl-[acp] + NADPH + H+ (R04967, EC 2.3.1.85, 1.3.1.-). Catalysed by fatty acid synthase, animal type: Fasn; mitochondrial enoyl-[acyl-carrier protein] reductase / trans-2-enoyl-CoA reductase: Mecr.
25) Tetradecanoyl-[acp] + Malonyl-[acyl-carrier protein] <=> 3-Oxohexadecanoyl-[acp]. Tetradecanoyl-[acp] + Malonyl-[acyl-carrier protein] <=> 3-Oxohexadecanoyl-[acp] + CO2 + Acyl-carrier protein (R04968, EC 2.3.1.179, 2.3.1.85). Catalysed by fatty acid synthase, animal type: Fasn; 3-oxoacyl-[acyl-carrier-protein] synthase II: Oxsm.
26) 3-Oxohexadecanoyl-[acp] <=> (3R)-3-Hydroxypalmitoyl-[acyl-carrier protein]. (3R)-3-Hydroxypalmitoyl-[acyl-carrier protein] + NADP+ <=> 3-Oxohexadecanoyl-[acp] + NADPH + H+ (R04543, EC 2.3.1.85, 1.1.1.-). Catalysed by fatty acid synthase, animal type: Fasn; carbonyl reductase 4 / 3-oxoacyl-[acyl-carrier protein] reductase beta subunit: Cbr4.
27) (3R)-3-Hydroxypalmitoyl-[acyl-carrier protein] <=> trans-Hexadec-2-enoyl-[acp]. (3R)-3-Hydroxypalmitoyl-[acyl-carrier protein] <=> trans-Hexadec-2-enoyl-[acp] + H2O (R04544, EC 2.3.1.85). Catalysed by fatty acid synthase, animal type: Fasn.
28) trans-Hexadec-2-enoyl-[acp] <=> Hexadecanoyl-[acp]. Hexadecanoyl-[acp] + NADP+ <=> trans-Hexadec-2-enoyl-[acp] + NADPH + H+ (R04970, EC 2.3.1.85, 1.3.1.-). Catalysed by fatty acid synthase, animal type: Fasn; mitochondrial enoyl-[acyl-carrier protein] reductase / trans-2-enoyl-CoA reductase: Mecr.

## beta-Oxidation (module M00087, complete in this genome)
1) Palmitoyl-CoA <=> trans-Hexadec-2-enoyl-CoA. Palmitoyl-CoA + FAD <=> trans-Hexadec-2-enoyl-CoA + FADH2 (R01279, EC 1.3.3.6, 1.3.8.7, 1.3.8.8, 1.3.8.9). Catalysed by acyl-CoA oxidase: Acox1 (103732704), Acox3 (103733928); acyl-CoA dehydrogenase: Acadm (103746470); long-chain-acyl-CoA dehydrogenase: Acadl (103744464); very long chain acyl-CoA dehydrogenase: Acadvl (103752159).
2) trans-Hexadec-2-enoyl-CoA <=> (S)-3-Hydroxyhexadecanoyl-CoA. (S)-3-Hydroxyhexadecanoyl-CoA <=> trans-Hexadec-2-enoyl-CoA + H2O (R04738, EC 4.2.1.17). Catalysed by enoyl-CoA hydratase: Echs1 (103725841); enoyl-CoA hydratase / 3-hydroxyacyl-CoA dehydrogenase / 3,2-trans-enoyl-CoA isomerase: Ehhadh (103732668); enoyl-CoA hydratase / long-chain 3-hydroxyacyl-CoA dehydrogenase: Hadha (103735655).
3) (S)-3-Hydroxyhexadecanoyl-CoA <=> 3-Oxopalmitoyl-CoA. (S)-3-Hydroxyhexadecanoyl-CoA + NAD+ <=> 3-Oxopalmitoyl-CoA + NADH + H+ (R04737, EC 1.1.1.211, 1.1.1.35). Catalysed by 3-hydroxyacyl-CoA dehydrogenase: Hadh (103742549); enoyl-CoA hydratase / 3-hydroxyacyl-CoA dehydrogenase / 3,2-trans-enoyl-CoA isomerase: Ehhadh; enoyl-CoA hydratase / long-chain 3-hydroxyacyl-CoA dehydrogenase: Hadha.
4) 3-Oxopalmitoyl-CoA <=> Tetradecanoyl-CoA + Acetyl-CoA. Tetradecanoyl-CoA + Acetyl-CoA <=> CoA + 3-Oxopalmitoyl-CoA (R03991, EC 2.3.1.16). Catalysed by acetyl-CoA acyltransferase 2: Acaa2 (103724572); acetyl-CoA acyltransferase: Hadhb (103735656); acetyl-CoA acyltransferase 1: 103744661, 103751604.
5) Tetradecanoyl-CoA <=> trans-Tetradec-2-enoyl-CoA. Tetradecanoyl-CoA + FAD <=> trans-Tetradec-2-enoyl-CoA + FADH2 (R03990, EC 1.3.3.6, 1.3.8.7, 1.3.8.8, 1.3.8.9). Catalysed by acyl-CoA oxidase: Acox1, Acox3; acyl-CoA dehydrogenase: Acadm; long-chain-acyl-CoA dehydrogenase: Acadl; very long chain acyl-CoA dehydrogenase: Acadvl.
6) trans-Tetradec-2-enoyl-CoA <=> (S)-3-Hydroxytetradecanoyl-CoA. (S)-3-Hydroxytetradecanoyl-CoA <=> trans-Tetradec-2-enoyl-CoA + H2O (R04740, EC 4.2.1.17). Catalysed by enoyl-CoA hydratase: Echs1; enoyl-CoA hydratase / 3-hydroxyacyl-CoA dehydrogenase / 3,2-trans-enoyl-CoA isomerase: Ehhadh; enoyl-CoA hydratase / long-chain 3-hydroxyacyl-CoA dehydrogenase: Hadha.
7) (S)-3-Hydroxytetradecanoyl-CoA <=> 3-Oxotetradecanoyl-CoA. (S)-3-Hydroxytetradecanoyl-CoA + NAD+ <=> 3-Oxotetradecanoyl-CoA + NADH (R04739, EC 1.1.1.211, 1.1.1.35). Catalysed by 3-hydroxyacyl-CoA dehydrogenase: Hadh; enoyl-CoA hydratase / 3-hydroxyacyl-CoA dehydrogenase / 3,2-trans-enoyl-CoA isomerase: Ehhadh; enoyl-CoA hydratase / long-chain 3-hydroxyacyl-CoA dehydrogenase: Hadha.
8) 3-Oxotetradecanoyl-CoA <=> Lauroyl-CoA + Acetyl-CoA. Lauroyl-CoA + Acetyl-CoA <=> CoA + 3-Oxotetradecanoyl-CoA (R03858, EC 2.3.1.16). Catalysed by acetyl-CoA acyltransferase 2: Acaa2; acetyl-CoA acyltransferase: Hadhb; acetyl-CoA acyltransferase 1: 103744661, 103751604.
9) Lauroyl-CoA <=> 2-trans-Dodecenoyl-CoA. Lauroyl-CoA + FAD <=> 2-trans-Dodecenoyl-CoA + FADH2 (R03857, EC 1.3.3.6, 1.3.8.7, 1.3.8.8). Catalysed by acyl-CoA oxidase: Acox1, Acox3; acyl-CoA dehydrogenase: Acadm; long-chain-acyl-CoA dehydrogenase: Acadl.
10) 2-trans-Dodecenoyl-CoA <=> (S)-3-Hydroxydodecanoyl-CoA. (S)-3-Hydroxydodecanoyl-CoA <=> 2-trans-Dodecenoyl-CoA + H2O (R04170, EC 4.2.1.17). Catalysed by enoyl-CoA hydratase: Echs1; enoyl-CoA hydratase / 3-hydroxyacyl-CoA dehydrogenase / 3,2-trans-enoyl-CoA isomerase: Ehhadh; enoyl-CoA hydratase / long-chain 3-hydroxyacyl-CoA dehydrogenase: Hadha.
11) (S)-3-Hydroxydodecanoyl-CoA <=> 3-Oxododecanoyl-CoA. (S)-3-Hydroxydodecanoyl-CoA + NAD+ <=> 3-Oxododecanoyl-CoA + NADH + H+ (R04741, EC 1.1.1.211, 1.1.1.35). Catalysed by 3-hydroxyacyl-CoA dehydrogenase: Hadh; enoyl-CoA hydratase / 3-hydroxyacyl-CoA dehydrogenase / 3,2-trans-enoyl-CoA isomerase: Ehhadh; enoyl-CoA hydratase / long-chain 3-hydroxyacyl-CoA dehydrogenase: Hadha.
12) 3-Oxododecanoyl-CoA <=> Decanoyl-CoA + Acetyl-CoA. Decanoyl-CoA + Acetyl-CoA <=> CoA + 3-Oxododecanoyl-CoA (R04742, EC 2.3.1.16). Catalysed by acetyl-CoA acyltransferase 2: Acaa2; acetyl-CoA acyltransferase: Hadhb; acetyl-CoA acyltransferase 1: 103744661, 103751604.
13) Decanoyl-CoA <=> trans-Dec-2-enoyl-CoA. Decanoyl-CoA + FAD <=> trans-Dec-2-enoyl-CoA + FADH2 (R04754, EC 1.3.3.6, 1.3.8.7, 1.3.8.8). Catalysed by acyl-CoA oxidase: Acox1, Acox3; acyl-CoA dehydrogenase: Acadm; long-chain-acyl-CoA dehydrogenase: Acadl.
14) trans-Dec-2-enoyl-CoA <=> (S)-Hydroxydecanoyl-CoA. (S)-Hydroxydecanoyl-CoA <=> trans-Dec-2-enoyl-CoA + H2O (R04744, EC 4.2.1.17). Catalysed by enoyl-CoA hydratase: Echs1; enoyl-CoA hydratase / 3-hydroxyacyl-CoA dehydrogenase / 3,2-trans-enoyl-CoA isomerase: Ehhadh; enoyl-CoA hydratase / long-chain 3-hydroxyacyl-CoA dehydrogenase: Hadha.
15) (S)-Hydroxydecanoyl-CoA <=> 3-Oxodecanoyl-CoA. (S)-Hydroxydecanoyl-CoA + NAD+ <=> 3-Oxodecanoyl-CoA + NADH + H+ (R04743, EC 1.1.1.211, 1.1.1.35). Catalysed by 3-hydroxyacyl-CoA dehydrogenase: Hadh; enoyl-CoA hydratase / 3-hydroxyacyl-CoA dehydrogenase / 3,2-trans-enoyl-CoA isomerase: Ehhadh; enoyl-CoA hydratase / long-chain 3-hydroxyacyl-CoA dehydrogenase: Hadha.
16) 3-Oxodecanoyl-CoA <=> Octanoyl-CoA + Acetyl-CoA. Octanoyl-CoA + Acetyl-CoA <=> CoA + 3-Oxodecanoyl-CoA (R03778, EC 2.3.1.16). Catalysed by acetyl-CoA acyltransferase 2: Acaa2; acetyl-CoA acyltransferase: Hadhb; acetyl-CoA acyltransferase 1: 103744661, 103751604.
17) Octanoyl-CoA <=> trans-Oct-2-enoyl-CoA. Octanoyl-CoA + FAD <=> trans-Oct-2-enoyl-CoA + FADH2 (R03777, EC 1.3.3.6, 1.3.8.7, 1.3.8.8). Catalysed by acyl-CoA oxidase: Acox1, Acox3; acyl-CoA dehydrogenase: Acadm; long-chain-acyl-CoA dehydrogenase: Acadl.
18) trans-Oct-2-enoyl-CoA <=> (S)-3-Hydroxyoctanoyl-CoA. (S)-3-Hydroxyoctanoyl-CoA <=> trans-Oct-2-enoyl-CoA + H2O (R04746, EC 4.2.1.17). Catalysed by enoyl-CoA hydratase: Echs1; enoyl-CoA hydratase / 3-hydroxyacyl-CoA dehydrogenase / 3,2-trans-enoyl-CoA isomerase: Ehhadh; enoyl-CoA hydratase / long-chain 3-hydroxyacyl-CoA dehydrogenase: Hadha.
19) (S)-3-Hydroxyoctanoyl-CoA <=> 3-Oxooctanoyl-CoA. (S)-3-Hydroxyoctanoyl-CoA + NAD+ <=> 3-Oxooctanoyl-CoA + NADH + H+ (R04745, EC 1.1.1.211, 1.1.1.35). Catalysed by 3-hydroxyacyl-CoA dehydrogenase: Hadh; enoyl-CoA hydratase / 3-hydroxyacyl-CoA dehydrogenase / 3,2-trans-enoyl-CoA isomerase: Ehhadh; enoyl-CoA hydratase / long-chain 3-hydroxyacyl-CoA dehydrogenase: Hadha.
20) 3-Oxooctanoyl-CoA <=> Hexanoyl-CoA + Acetyl-CoA. Hexanoyl-CoA + Acetyl-CoA <=> CoA + 3-Oxooctanoyl-CoA (R04747, EC 2.3.1.16). Catalysed by acetyl-CoA acyltransferase 2: Acaa2; acetyl-CoA acyltransferase: Hadhb; acetyl-CoA acyltransferase 1: 103744661, 103751604.
21) Hexanoyl-CoA <=> trans-Hex-2-enoyl-CoA. Hexanoyl-CoA + FAD <=> trans-Hex-2-enoyl-CoA + FADH2 (R04751, EC 1.3.3.6, 1.3.8.1, 1.3.8.5, 1.3.8.7, 1.3.8.8). Catalysed by acyl-CoA oxidase: Acox1, Acox3; butyryl-CoA dehydrogenase: Acads (103740119); acyl-CoA dehydrogenase: Acadm; long-chain-acyl-CoA dehydrogenase: Acadl; short-chain 2-methylacyl-CoA dehydrogenase: Acadsb (103729261).
22) trans-Hex-2-enoyl-CoA <=> (S)-Hydroxyhexanoyl-CoA. (S)-Hydroxyhexanoyl-CoA <=> trans-Hex-2-enoyl-CoA + H2O (R04749, EC 4.2.1.17). Catalysed by enoyl-CoA hydratase: Echs1; enoyl-CoA hydratase / 3-hydroxyacyl-CoA dehydrogenase / 3,2-trans-enoyl-CoA isomerase: Ehhadh; enoyl-CoA hydratase / long-chain 3-hydroxyacyl-CoA dehydrogenase: Hadha.
23) (S)-Hydroxyhexanoyl-CoA <=> 3-Oxohexanoyl-CoA. (S)-Hydroxyhexanoyl-CoA + NAD+ <=> 3-Oxohexanoyl-CoA + NADH + H+ (R04748, EC 1.1.1.211, 1.1.1.35). Catalysed by 3-hydroxyacyl-CoA dehydrogenase: Hadh; enoyl-CoA hydratase / 3-hydroxyacyl-CoA dehydrogenase / 3,2-trans-enoyl-CoA isomerase: Ehhadh; enoyl-CoA hydratase / long-chain 3-hydroxyacyl-CoA dehydrogenase: Hadha.
24) 3-Oxohexanoyl-CoA <=> Butanoyl-CoA + Acetyl-CoA. Acetyl-CoA + Butanoyl-CoA <=> CoA + 3-Oxohexanoyl-CoA (R01177, EC 2.3.1.16, 2.3.1.9). Catalysed by acetyl-CoA C-acetyltransferase: Acat1 (103731333), 103734796, 103734798; acetyl-CoA acyltransferase 2: Acaa2; acetyl-CoA acyltransferase: Hadhb; acetyl-CoA acyltransferase 1: 103744661, 103751604.
25) Butanoyl-CoA <=> Crotonoyl-CoA. Butanoyl-CoA + FAD <=> FADH2 + Crotonoyl-CoA (R01175, EC 1.3.3.6, 1.3.8.1, 1.3.8.7). Catalysed by acyl-CoA oxidase: Acox1, Acox3; butyryl-CoA dehydrogenase: Acads; acyl-CoA dehydrogenase: Acadm; short-chain 2-methylacyl-CoA dehydrogenase: Acadsb.
26) Crotonoyl-CoA <=> (S)-3-Hydroxybutanoyl-CoA. (S)-3-Hydroxybutanoyl-CoA <=> Crotonoyl-CoA + H2O (R03026, EC 4.2.1.17). Catalysed by enoyl-CoA hydratase: Echs1; enoyl-CoA hydratase / 3-hydroxyacyl-CoA dehydrogenase / 3,2-trans-enoyl-CoA isomerase: Ehhadh; enoyl-CoA hydratase / long-chain 3-hydroxyacyl-CoA dehydrogenase: Hadha.
27) (S)-3-Hydroxybutanoyl-CoA <=> Acetoacetyl-CoA. (S)-3-Hydroxybutanoyl-CoA + NAD+ <=> Acetoacetyl-CoA + NADH + H+ (R01975, EC 1.1.1.35). Catalysed by 3-hydroxyacyl-CoA dehydrogenase: Hadh; enoyl-CoA hydratase / 3-hydroxyacyl-CoA dehydrogenase / 3,2-trans-enoyl-CoA isomerase: Ehhadh.
28) Acetoacetyl-CoA <=> Acetyl-CoA. 2 Acetyl-CoA <=> CoA + Acetoacetyl-CoA (R00238, EC 2.3.1.16, 2.3.1.9). Catalysed by acetyl-CoA C-acetyltransferase: Acat1, 103734796, 103734798; acetyl-CoA acyltransferase 2: Acaa2; acetyl-CoA acyltransferase: Hadhb; acetyl-CoA acyltransferase 1: 103744661, 103751604.

## Fatty acid elongation in mitochondria (module M00085, complete in this genome)
1) Acyl-CoA + Acetyl-CoA => 3-Oxoacyl-CoA. Acyl-CoA + Acetyl-CoA <=> CoA + 3-Oxoacyl-CoA (R00391, EC 2.3.1.16). Catalysed by acetyl-CoA acyltransferase 2: Acaa2; acetyl-CoA acyltransferase: Hadhb.
2) 3-Oxoacyl-CoA => (3S)-3-Hydroxyacyl-CoA. (3S)-3-Hydroxyacyl-CoA + NAD+ <=> 3-Oxoacyl-CoA + NADH + H+ (R01778, EC 1.1.1.211, 1.1.1.35). Catalysed by 3-hydroxyacyl-CoA dehydrogenase: Hadh; enoyl-CoA hydratase / long-chain 3-hydroxyacyl-CoA dehydrogenase: Hadha.
3) (3S)-3-Hydroxyacyl-CoA => trans-2,3-Dehydroacyl-CoA. (3S)-3-Hydroxyacyl-CoA <=> trans-2,3-Dehydroacyl-CoA + H2O (R02685, EC 4.2.1.17). Catalysed by enoyl-CoA hydratase: Echs1; enoyl-CoA hydratase / long-chain 3-hydroxyacyl-CoA dehydrogenase: Hadha.
4) trans-2,3-Dehydroacyl-CoA => Acyl-CoA. Acyl-CoA + NADP+ <=> trans-2,3-Dehydroacyl-CoA + NADPH + H+ (R07162, EC 1.3.1.38). Catalysed by mitochondrial enoyl-[acyl-carrier protein] reductase / trans-2-enoyl-CoA reductase: Mecr.
5) From the substrate of step 1: Butanoyl-CoA + Acetyl-CoA <=> 3-Oxohexanoyl-CoA. Reaction R01177 (Acat1, 103734796, 103734798, Acaa2, Hadhb, 103744661, 103751604), as in step 24 of module M00087.
6) 3-Oxohexanoyl-CoA <=> (S)-Hydroxyhexanoyl-CoA. Reaction R04748 (Hadh, Ehhadh, Hadha), as in step 23 of module M00087.
7) (S)-Hydroxyhexanoyl-CoA <=> trans-Hex-2-enoyl-CoA. Reaction R04749 (Echs1, Ehhadh, Hadha), as in step 22 of module M00087.
8) trans-Hex-2-enoyl-CoA <=> Hexanoyl-CoA. trans-Hex-2-enoyl-CoA + NADPH + H+ <=> Hexanoyl-CoA + NADP+ (R06985, EC 1.3.1.38). Catalysed by mitochondrial enoyl-[acyl-carrier protein] reductase / trans-2-enoyl-CoA reductase: Mecr.
9) Hexanoyl-CoA + Acetyl-CoA <=> 3-Oxooctanoyl-CoA. Reaction R04747 (Acaa2, Hadhb, 103744661, 103751604), as in step 20 of module M00087.
10) 3-Oxooctanoyl-CoA <=> (S)-3-Hydroxyoctanoyl-CoA. Reaction R04745 (Hadh, Ehhadh, Hadha), as in step 19 of module M00087.
11) (S)-3-Hydroxyoctanoyl-CoA <=> trans-Oct-2-enoyl-CoA. Reaction R04746 (Echs1, Ehhadh, Hadha), as in step 18 of module M00087.
12) trans-Oct-2-enoyl-CoA <=> Octanoyl-CoA. Octanoyl-CoA + NADP+ <=> trans-Oct-2-enoyl-CoA + NADPH + H+ (R03776, EC 1.3.1.38). Catalysed by mitochondrial enoyl-[acyl-carrier protein] reductase / trans-2-enoyl-CoA reductase: Mecr.
13) Octanoyl-CoA + Acetyl-CoA <=> 3-Oxodecanoyl-CoA. Reaction R03778 (Acaa2, Hadhb, 103744661, 103751604), as in step 16 of module M00087.
14) 3-Oxodecanoyl-CoA <=> (S)-Hydroxydecanoyl-CoA. Reaction R04743 (Hadh, Ehhadh, Hadha), as in step 15 of module M00087.
15) (S)-Hydroxydecanoyl-CoA <=> trans-Dec-2-enoyl-CoA. Reaction R04744 (Echs1, Ehhadh, Hadha), as in step 14 of module M00087.
16) trans-Dec-2-enoyl-CoA <=> Decanoyl-CoA. Decanoyl-CoA + NADP+ <=> trans-Dec-2-enoyl-CoA + NADPH + H+ (R04753, EC 1.3.1.38). Catalysed by mitochondrial enoyl-[acyl-carrier protein] reductase / trans-2-enoyl-CoA reductase: Mecr.
17) Decanoyl-CoA + Acetyl-CoA <=> 3-Oxododecanoyl-CoA. Reaction R04742 (Acaa2, Hadhb, 103744661, 103751604), as in step 12 of module M00087.
18) 3-Oxododecanoyl-CoA <=> (S)-3-Hydroxydodecanoyl-CoA. Reaction R04741 (Hadh, Ehhadh, Hadha), as in step 11 of module M00087.
19) (S)-3-Hydroxydodecanoyl-CoA <=> 2-trans-Dodecenoyl-CoA. Reaction R04170 (Echs1, Ehhadh, Hadha), as in step 10 of module M00087.
20) 2-trans-Dodecenoyl-CoA <=> Lauroyl-CoA. Lauroyl-CoA + NADP+ <=> 2-trans-Dodecenoyl-CoA + NADPH + H+ (R03856, EC 1.3.1.38). Catalysed by mitochondrial enoyl-[acyl-carrier protein] reductase / trans-2-enoyl-CoA reductase: Mecr.
21) Lauroyl-CoA + Acetyl-CoA <=> 3-Oxotetradecanoyl-CoA. Reaction R03858 (Acaa2, Hadhb, 103744661, 103751604), as in step 8 of module M00087.
22) 3-Oxotetradecanoyl-CoA <=> (S)-3-Hydroxytetradecanoyl-CoA. Reaction R04739 (Hadh, Ehhadh, Hadha), as in step 7 of module M00087.
23) (S)-3-Hydroxytetradecanoyl-CoA <=> trans-Tetradec-2-enoyl-CoA. Reaction R04740 (Echs1, Ehhadh, Hadha), as in step 6 of module M00087.
24) trans-Tetradec-2-enoyl-CoA <=> Tetradecanoyl-CoA. Tetradecanoyl-CoA + NADP+ <=> trans-Tetradec-2-enoyl-CoA + NADPH + H+ (R03989, EC 1.3.1.38). Catalysed by mitochondrial enoyl-[acyl-carrier protein] reductase / trans-2-enoyl-CoA reductase: Mecr.
25) Tetradecanoyl-CoA + Acetyl-CoA <=> 3-Oxopalmitoyl-CoA. Reaction R03991 (Acaa2, Hadhb, 103744661, 103751604), as in step 4 of module M00087.
26) 3-Oxopalmitoyl-CoA <=> (S)-3-Hydroxyhexadecanoyl-CoA. Reaction R04737 (Hadh, Ehhadh, Hadha), as in step 3 of module M00087.
27) (S)-3-Hydroxyhexadecanoyl-CoA <=> trans-Hexadec-2-enoyl-CoA. Reaction R04738 (Echs1, Ehhadh, Hadha), as in step 2 of module M00087.
28) trans-Hexadec-2-enoyl-CoA <=> Palmitoyl-CoA. Palmitoyl-CoA + NADP+ <=> trans-Hexadec-2-enoyl-CoA + NADPH + H+ (R01278, EC 1.3.1.38). Catalysed by mitochondrial enoyl-[acyl-carrier protein] reductase / trans-2-enoyl-CoA reductase: Mecr.

## Cholesterol biosynthesis, FPP => cholesterol (module M00101, complete in this genome)
1) trans,trans-Farnesyl diphosphate <=> Presqualene diphosphate. 2 trans,trans-Farnesyl diphosphate <=> Diphosphate + Presqualene diphosphate (R00702, EC 2.5.1.21). Catalysed by farnesyl-diphosphate farnesyltransferase: Fdft1 (103729974).
2) Presqualene diphosphate <=> Squalene. Presqualene diphosphate + NADPH + H+ <=> Diphosphate + Squalene + NADP+ (R02872, EC 2.5.1.21). Catalysed by farnesyl-diphosphate farnesyltransferase: Fdft1.
3) Squalene <=> (S)-2,3-Epoxysqualene. Squalene + Oxygen + [Reduced NADPH---hemoprotein reductase] <=> (S)-2,3-Epoxysqualene + [Oxidized NADPH---hemoprotein reductase] + H2O (R02874, EC 1.14.14.17). Catalysed by squalene monooxygenase: Sqle (103743909).
4) (S)-2,3-Epoxysqualene <=> Lanosterol (R03199, EC 5.4.99.7). Catalysed by lanosterol synthase: Lss (103739961).
5) Lanosterol <=> 4,4-Dimethyl-5alpha-cholesta-8,14,24-trien-3beta-ol. Lanosterol + 3 [Reduced NADPH---hemoprotein reductase] + 3 Oxygen <=> 4,4-Dimethyl-5alpha-cholesta-8,14,24-trien-3beta-ol + Formate + 3 [Oxidized NADPH---hemoprotein reductase] + 4 H2O (R05640, EC 1.14.14.154). Catalysed by sterol 14alpha-demethylase: 103725250.
6) 4,4-Dimethyl-5alpha-cholesta-8,14,24-trien-3beta-ol <=> 14-Demethyllanosterol. 14-Demethyllanosterol + NADP+ <=> 4,4-Dimethyl-5alpha-cholesta-8,14,24-trien-3beta-ol + NADPH + H+ (R05639, EC 1.3.1.70). Catalysed by Delta14-sterol reductase: Tm7sf2 (103724971); Delta14-sterol reductase (lamin-B receptor): Lbr (103726259).
7) 14-Demethyllanosterol <=> 4alpha-Methylzymosterol-4-carboxylate. 14-Demethyllanosterol + 6 Ferrocytochrome b5 + 3 Oxygen + 6 H+ <=> 4alpha-Methylzymosterol-4-carboxylate + 6 Ferricytochrome b5 + 4 H2O (R07509, EC 1.14.18.9). Catalysed by methylsterol monooxygenase: Msmo1 (103732786).
8) 4alpha-Methylzymosterol-4-carboxylate <=> 3-Keto-4-methylzymosterol. 4alpha-Methylzymosterol-4-carboxylate + NADP+ <=> 3-Keto-4-methylzymosterol + NADPH + H+ + CO2 (R07494, EC 1.1.1.170). Catalysed by sterol-4alpha-carboxylate 3-dehydrogenase (decarboxylating): Nsdhl (103731179).
9) 3-Keto-4-methylzymosterol <=> 4alpha-Methylzymosterol. 3-Keto-4-methylzymosterol + NADPH + H+ <=> 4alpha-Methylzymosterol + NADP+ (R07495, EC 1.1.1.270). Catalysed by 17beta-estradiol 17-dehydrogenase / 3beta-hydroxysteroid 3-dehydrogenase: Hsd17b7 (103746788).
10) 4alpha-Methylzymosterol <=> 4alpha-Carboxy-5alpha-cholesta-8,24-dien-3beta-ol. 4alpha-Methylzymosterol + 6 Ferrocytochrome b5 + 3 Oxygen + 6 H+ <=> 4alpha-Carboxy-5alpha-cholesta-8,24-dien-3beta-ol + 6 Ferricytochrome b5 + 4 H2O (R12403, EC 1.14.18.9). Catalysed by methylsterol monooxygenase: Msmo1.
11) 4alpha-Carboxy-5alpha-cholesta-8,24-dien-3beta-ol <=> Zymosterone. 4alpha-Carboxy-5alpha-cholesta-8,24-dien-3beta-ol + NADP+ <=> Zymosterone + NADPH + H+ + CO2 (R12404, EC 1.1.1.170). Catalysed by sterol-4alpha-carboxylate 3-dehydrogenase (decarboxylating): Nsdhl.
12) Zymosterone <=> Zymosterol. Zymosterone + NADPH + H+ <=> Zymosterol + NADP+ (R12405, EC 1.1.1.270). Catalysed by 17beta-estradiol 17-dehydrogenase / 3beta-hydroxysteroid 3-dehydrogenase: Hsd17b7.
13) Zymosterol <=> 5alpha-Cholest-8-en-3beta-ol. Zymosterol + NADPH + H+ <=> 5alpha-Cholest-8-en-3beta-ol + NADP+ (R07498, EC 1.3.1.72). Catalysed by Delta24-sterol reductase: Dhcr24 (103734101).
14) 5alpha-Cholest-8-en-3beta-ol <=> Lathosterol. Lathosterol <=> 5alpha-Cholest-8-en-3beta-ol (R03353, EC 5.3.3.5). Catalysed by cholestenol Delta-isomerase: Ebp (103741636).
15) Lathosterol <=> 7-Dehydrocholesterol. Lathosterol + 2 Ferrocytochrome b5 + Oxygen + 2 H+ <=> 7-Dehydrocholesterol + 2 Ferricytochrome b5 + 2 H2O (R07215, EC 1.14.19.20). Catalysed by Delta7-sterol 5-desaturase: Sc5d (103727913).
16) 7-Dehydrocholesterol <=> Cholesterol. Cholesterol + NAD+ <=> 7-Dehydrocholesterol + NADH + H+ (R01451, EC 1.3.1.21). Catalysed by 7-dehydrocholesterol reductase: 103725600, 103740337. Alternatively: Cholesterol + NADP+ <=> 7-Dehydrocholesterol + NADPH + H+ (R01456, EC 1.3.1.21). Catalysed by 7-dehydrocholesterol reductase: 103725600, 103740337.

## N-glycan precursor biosynthesis (module M00055, complete in this genome)
1) Dolichyl phosphate <=> N-Acetyl-D-glucosaminyldiphosphodolichol. UDP-N-acetyl-alpha-D-glucosamine + Dolichyl phosphate <=> UMP + N-Acetyl-D-glucosaminyldiphosphodolichol (R05969, EC 2.7.8.15). Catalysed by UDP-N-acetylglucosamine--dolichyl-phosphate N-acetylglucosaminephosphotransferase: Dpagt1 (103727889).
2) N-Acetyl-D-glucosaminyldiphosphodolichol <=> N,N'-Chitobiosyldiphosphodolichol. UDP-N-acetyl-D-glucosamine + N-Acetyl-D-glucosaminyldiphosphodolichol <=> UDP + N,N'-Chitobiosyldiphosphodolichol (R05970, EC 2.4.1.141). Catalysed by beta-1,4-N-acetylglucosaminyltransferase: Alg13 (103750014); beta-1,4-N-acetylglucosaminyltransferase: Alg14 (103734638).
3) N,N'-Chitobiosyldiphosphodolichol <=> (GlcNAc)2 (Man)1 (PP-Dol)1. GDP-D-mannose + N,N'-Chitobiosyldiphosphodolichol <=> GDP + G00003 (R05972, EC 2.4.1.142). Catalysed by beta-1,4-mannosyltransferase: Alg1 (103744783).
4) (GlcNAc)2 (Man)1 (PP-Dol)1 <=> (GlcNAc)2 (Man)2 (PP-Dol)1. GDP-D-mannose + G00003 <=> GDP + G00004 (R05973, EC 2.4.1.132). Catalysed by alpha-1,3/alpha-1,6-mannosyltransferase: Alg2 (103749080).
5) (GlcNAc)2 (Man)2 (PP-Dol)1 <=> (GlcNAc)2 (Man)3 (PP-Dol)1. GDP-D-mannose + G00004 <=> GDP + G00005 (R06238, EC 2.4.1.257). Catalysed by alpha-1,3/alpha-1,6-mannosyltransferase: Alg2.
6) (GlcNAc)2 (Man)3 (PP-Dol)1 <=> (GlcNAc)2 (Man)4 (PP-Dol)1. G00005 + GDP-D-mannose <=> G10526 + GDP (R06127, EC 2.4.1.131). Catalysed by alpha-1,2-mannosyltransferase: Alg11 (103745442).
7) (GlcNAc)2 (Man)4 (PP-Dol)1 <=> (GlcNAc)2 (Man)5 (PP-Dol)1. G10526 + GDP-D-mannose <=> G00006 + GDP (R06128, EC 2.4.1.131). Catalysed by alpha-1,2-mannosyltransferase: Alg11.
8) (GlcNAc)2 (Man)5 (PP-Dol)1 <=> (GlcNAc)2 (Man)6 (PP-Dol)1. Dolichyl phosphate D-mannose + G00006 <=> Dolichyl phosphate + G10595 (R06258, EC 2.4.1.258). Catalysed by alpha-1,3-mannosyltransferase: Alg3 (103732650).
9) (GlcNAc)2 (Man)6 (PP-Dol)1 <=> (GlcNAc)2 (Man)7 (PP-Dol)1. Dolichyl phosphate D-mannose + G10595 <=> Dolichyl phosphate + G10596 (R06259, EC 2.4.1.259). Catalysed by alpha-1,2-mannosyltransferase: Alg9 (103733888).
10) (GlcNAc)2 (Man)7 (PP-Dol)1 <=> (GlcNAc)2 (Man)8 (PP-Dol)1. Dolichyl phosphate D-mannose + G10596 <=> Dolichyl phosphate + G10597 (R06260, EC 2.4.1.260). Catalysed by alpha-1,6-mannosyltransferase: Alg12 (103735462).
